One subsystem of Path2Models BMID000000142404, a genome-scale metabolic model of Thermobacillus composti (strain DSM 18247 / JCM 13945 / KWC4): 13 reactions and 13 genes.
The model assigns no subsystems; reactions are grouped by the KEGG pathway of their KEGG reaction, so a group may be only a fragment of its pathway. Arrows are two-way because the pipeline did not curate directions.

- D-fructofuranose 1,6-bisphosphate(4-) ⇌ D-glyceraldehyde 3-phosphate + glycerone phosphate in the intracellular. D-fructose-1,6-bisphosphate D-glyceraldehyde-3-phosphate-lyase (glycerone-phosphate-forming) (EC 4.1.2.13), encoded by Theco_1180 or Theco_1182 or Theco_3540.
- glycerone phosphate ⇌ D-glyceraldehyde 3-phosphate in the intracellular. D-glyceraldehyde-3-phosphate aldose-ketose-isomerase (EC 5.3.1.1), encoded by Theco_3485.
- D-glyceraldehyde + glycerone phosphate ⇌ D-fructofuranose 1-phosphate(2-) in the intracellular. D-Fructose 1-phosphate D-glyceraldehyde-3-phosphate-lyase (EC 4.1.2.13), encoded by Theco_1180 or Theco_1182 or Theco_3540.
- H(+) + D-fructofuranose 1,6-bisphosphate(4-) + ADP ⇌ ATP + beta-D-fructofuranose 6-phosphate(2-) in the intracellular. ATP:D-fructose-6-phosphate 1-phosphotransferase (EC 2.7.1.11), encoded by Theco_1422 or Theco_0585 or Theco_1176.
- H2O + D-fructofuranose 1,6-bisphosphate(4-) ⇌ beta-D-fructofuranose 6-phosphate(2-) + phosphate in the intracellular. D-Fructose-1,6-bisphosphate 1-phosphohydrolase (EC 3.1.3.11), encoded by Theco_0585 or Theco_1176 or Theco_1422.
- H(+) + ADP + beta-D-fructofuranose 6-phosphate(2-) ⇌ beta-D-fructofuranose + ATP in the intracellular. ATP:D-fructose 6-phosphotransferase (EC 2.7.1.1, 2.7.1.4), encoded by Theco_1552.
- alpha-D-glucose ⇌ beta-D-fructofuranose in the intracellular. alpha-D-Glucose aldose-ketose-isomerase (EC 5.3.1.5), encoded by Theco_1313.
- beta-D-fructofuranose 6-phosphate(2-) ⇌ D-mannopyranose 6-phosphate(2-) in the intracellular. D-mannose-6-phosphate aldose-ketose-isomerase (EC 5.3.1.8), encoded by Theco_1002.
- H(+) + D-fructofuranose 1,6-bisphosphate(4-) + phosphate ⇌ diphosphate(3-) + beta-D-fructofuranose 6-phosphate(2-) in the intracellular. diphosphate:D-fructose-6-phosphate 1-phosphotransferase (EC 2.7.1.90), encoded by Theco_0585 or Theco_1176 or Theco_1422.
- H(+) + GTP + alpha-D-mannose 1-phosphate(2-) ⇌ diphosphate(3-) + GDP-alpha-D-mannose in the intracellular. GTP:alpha-D-mannose-1-phosphate guanylyltransferase (EC 2.7.7.13), encoded by Theco_1663.
- H(+) + GDP-alpha-D-mannose + phosphate ⇌ H(+) + GDP(2-) + alpha-D-mannose 1-phosphate(2-) in the intracellular. GDP:D-mannose-1-phosphate guanylyltransferase (EC 2.7.7.22), encoded by Theco_1663.
- H(+) + L-rhamnulose 1-phosphate(2-) + ADP ⇌ L-rhamnulose + ATP in the intracellular. ATP:L-rhamnulose 1-phosphotransferase (EC 2.7.1.5), encoded by Theco_1264.
- L-rhamnulose ⇌ L-rhamnopyranose in the intracellular. L-Rhamnose ketol-isomerase (EC 5.3.1.14), encoded by Theco_1263.

Genes: Theco_1180, Theco_1182, Theco_3540, Theco_3485, Theco_1422, Theco_0585, Theco_1176, Theco_1313, Theco_1552, Theco_1002, Theco_1663, Theco_1263, Theco_1264

Subsystem: Fructose and mannose metabolism